One subsystem of Path2Models BMID000000142603, a genome-scale metabolic model of Cyanobium gracile (strain ATCC 27147 / PCC 6307): 16 reactions and 16 genes.
The model assigns no subsystems; reactions are grouped by the KEGG pathway of their KEGG reaction, so a group may be only a fragment of its pathway. Arrows are two-way because the pipeline did not curate directions.

1. 6-phospho-D-gluconate:NADP+ 2-oxidoreductase (decarboxylating), EC 1.1.1.-, 1.1.1.44
   CO(2) + D-ribulose 5-phosphate(2-) + NADPH ⇌ 6-phosphonatooxy-D-gluconate + NADP(+)  (intracellular)
   Genes: Cyagr_0519

2. D-glucose-6-phosphate:NADP+ 1-oxidoreductase, EC 1.1.1.49
   H(+) + 6-O-phosphono-D-glucono-1,5-lactone + NADPH ⇌ NADP(+) + beta-D-glucose 6-phosphate(2-)  (intracellular)
   Genes: Cyagr_0308

3. Isocitrate:NADP+ oxidoreductase (decarboxylating), EC 1.1.1.42
   CO(2) + 2-oxoglutarate + NADPH ⇌ NADP(+) + isocitrate(3-)  (intracellular)
   Genes: Cyagr_2160

4. glutathione:NADP+ oxidoreductase, EC 1.6.4.2, 1.8.1.7
   H(+) + glutathione disulfide(2-) + NADPH ⇌ NADP(+) + 2 glutathione  (intracellular)
   Genes: Cyagr_1042

5. glutathione:hydrogen-peroxide oxidoreductase, EC 1.11.1.9
   hydrogen peroxide + 2 glutathione ⇌ glutathione disulfide(2-) + 2 H2O  (intracellular)
   Genes: Cyagr_2240

6. gamma-L-glutamyl-L-cysteine:glycine ligase (ADP-forming), EC 6.3.2.3
   H(+) + glutathione + ADP + phosphate ⇌ glycine + ATP + L-gamma-glutamyl-L-cysteinate(1-)  (intracellular)
   Genes: Cyagr_2840

7. R04951, EC 3.4.11.1, 3.4.11.2, 3.4.11.23, 3.4.13.-
   H2O + R-S-Cysteinylglycine ⇌ S-alkyl-L-cysteine + glycine  (intracellular)
   Genes: Cyagr_0260 or Cyagr_3109

8. L-cysteinylglycine dipeptidase, EC 3.4.11.1, 3.4.11.2, 3.4.11.23, 3.4.13.-, 3.4.13.18, 3.4.13.3
   H2O + L-cysteinylglycine ⇌ glycine + L-cysteine zwitterion  (intracellular)
   Genes: Cyagr_0260 or Cyagr_3109

9. glutathione gamma-glutamylaminopeptidase, EC 2.3.2.2, 3.4.11.4, 3.4.19.13
   H2O + glutathione ⇌ L-cysteinylglycine + L-glutamate  (intracellular)
   Genes: Cyagr_1099

10. glutathione:L-amino-acid 5-glutamyltransferase, EC 2.3.2.2
   H(+) + an L-amino acid + glutathione ⇌ 5-L-glutamyl amino acid + L-cysteinylglycine  (intracellular)
   Genes: Cyagr_1099

11. (5-Glutamyl)-peptide:amino-acid 5-glutamyltransferase, EC 2.3.2.2
   H2O + R-S-Glutathione ⇌ H(+) + R-S-Cysteinylglycine + L-glutamate  (intracellular)
   Genes: Cyagr_1099

12. 5-oxo-L-proline amidohydrolase (ATP-hydrolysing), EC 3.5.2.9
   2 H2O + ATP + 5-oxo-L-prolinate ⇌ H(+) + ADP + L-glutamate + phosphate  (intracellular)
   Genes: Cyagr_1100

13. RX:glutathione R-transferase, EC 2.5.1.18
   hexyl group + R-S-Glutathione ⇌ glutathione + RX  (intracellular)
   Genes: Cyagr_0204 or Cyagr_1020 or Cyagr_2950 or Cyagr_3185

14. S-adenosylmethioninamine:spermidine 3-aminopropyltransferase, EC 2.5.1.16, 2.5.1.22
   H(+) + 5'-S-methyl-5'-thioadenosine + spermine(4+) ⇌ spermidine(3+) + S-adenosylmethioninaminium  (intracellular)
   Genes: Cyagr_0660 or Cyagr_2519

15. S-adenosylmethioninamine:putrescine 3-aminopropyltransferase, EC 2.5.1.16
   H(+) + spermidine(3+) + 5'-S-methyl-5'-thioadenosine ⇌ putrescine + S-adenosylmethioninaminium  (intracellular)
   Genes: Cyagr_0660 or Cyagr_2519

16. S-adenosylmethioninamine:cadaverine 3-aminopropyltransferase, EC 2.5.1.16
   H(+) + 5'-S-methyl-5'-thioadenosine + aminopropylcadaverine ⇌ S-adenosylmethioninaminium + cadaverine  (intracellular)
   Genes: Cyagr_0660 or Cyagr_2519

Genes: Cyagr_0519, Cyagr_0308, Cyagr_0660, Cyagr_2519, Cyagr_0260, Cyagr_3109, Cyagr_1099, Cyagr_2240, Cyagr_2160, Cyagr_2840, Cyagr_1100, Cyagr_0204, Cyagr_1020, Cyagr_2950, Cyagr_3185, Cyagr_1042

Subsystem: Glutathione metabolism